One subsystem of M_xanthus_model_V5_5 (BondonMickael/M_xanthus-E_coli-Predation), a genome-scale metabolic model of an organism or community that the file does not name: 4 reactions and 13 genes.
The model file names no subsystems; reactions are grouped by the subsystem or pathway that their identifiers have in BiGG, VMH, KEGG or MetaCyc, so a group may be only a fragment of its pathway.

reaction | equation | compartment | EC | gene rule | PMID
Propionyladenylate:CoA propionyltransferase [c] | Propionyladenylate + CoA → AMP + H+ + Propionyl-CoA | cytosol | 6.2.1.17, 6.2.1.1 | MXAN_5856 and MXAN_0949 and MXAN_2570 | -
propanoyl-CoA:oxaloacetate C-propanoyltransferase (thioester-hydrolysing, 1-carboxyethyl-forming) [c] | H2O + Oxaloacetate + Propionyl-CoA → 2-Methylcitrate + CoA + H+ | cytosol | 2.3.3.5, 4.1.3.31 | MXAN_0407 | -
Propane-1,3-diol:NAD+ 1-oxidoreductase | H+ + NADH + Propanal ⇌ Optal + NAD | cytosol | 1.1.1.202, 1.1.1.1 | MXAN_0456 and MXAN_7323 and MXAN_5629 and MXAN_2314 and MXAN_6791 and MXAN_2282 and MXAN_4266 and MXAN_2881 | -
Acetoacetyl-CoA:acetate CoA-transferase | Acetoacetyl-CoA + Acetate → Acetoacetate + Acetyl-CoA | cytosol | 2.8.3.8, 2.8.3.- | MXAN_3790 | -

Subsystem: Propanoate metabolism